Genome-scale metabolic model of Rhodotorula toruloides (SysBioChalmers/MESBcourse): Glycerophospholipid metabolism
Organism: Rhodotorula toruloides NP11
7 reactions and 5 genes.

1. choline kinase, EC 2.7.1.32
   ATP + choline -> ADP + choline phosphate + H+  (cytoplasm)
   Genes: RHTO_05278
   Rhea 12837; KEGG R01021; MetaNetX MNXR96702
   Note: Included by getModelFromHomology

2. choline phosphate cytididyltransferase, EC 2.7.7.15
   choline phosphate + CTP + H+ -> CDP-choline + diphosphate  (cytoplasm)
   Genes: RHTO_03360
   Rhea 18997; KEGG R01890; MetaNetX MNXR96686
   Note: Included by getModelFromHomology

3. ethanolamine kinase, EC 2.7.1.32, 2.7.1.82
   ATP + ethanolamine -> ADP + H+ + O-phosphoethanolamine  (cytoplasm)
   Genes: RHTO_05278
   Rhea 13069; KEGG R01468; MetaNetX MNXR97969
   Note: Included by getModelFromHomology

4. phosphoethanolamine cytidyltransferase, EC 2.7.7.14
   CTP + H+ + O-phosphoethanolamine -> CDP-ethanolamine + diphosphate  (cytoplasm)
   Genes: RHTO_03360
   Rhea 24592; KEGG R02038; MetaNetX MNXR102498
   Note: Identified from homology, manual curation

5. glycerol-3-phosphate dehydrogenase (NAD), EC 1.1.1.8
   dihydroxyacetone phosphate + H+ + NADH -> glycerol 3-phosphate + NAD  (cytoplasm)
   Genes: RHTO_02273 or RHTO_08013
   Rhea 11092; KEGG R00842; MetaNetX MNXR99876
   Note: Included by getModelFromHomology

6. glycerol-3-phosphate dehydrogenase (fad), EC 1.1.5.3
   FAD + glycerol 3-phosphate -> dihydroxyacetone phosphate + FADH2  (mitochondrion)
   Genes: RHTO_07665
   Rhea 31283; KEGG R00848; MetaNetX MNXR99875;MNXR99878
   Note: Included by getModelFromHomology

7. glycerol-3-phosphate dehydrogenase (NAD), EC 1.1.1.8
   dihydroxyacetone phosphate + H+ + NADH -> glycerol 3-phosphate + NAD  (mitochondrion)
   Genes: RHTO_02273 or RHTO_08013
   Rhea 11092; KEGG R00842; MetaNetX MNXR99876
   Note: Included by getModelFromHomology